AGORA 1.03 Enterococcus hirae ATCC 9790: Bile acid metabolism
Organism: Enterococcus hirae ATCC 9790
4 reactions and 2 genes.

1. Glycochenodeoxycholate hydrolysis by bile salt hydrolase (EC 3.5.1.24)
   glycochenodeoxycholate + Water -> chenodeoxycholate + Glycine + proton  (extracellular space)
   Genes: 768486.3.peg.1879 or 768486.3.peg.2178

2. Glycocholate hydrolysis by bile salt hydrolase (EC 3.5.1.24)
   glycocholate + Water -> Cholate + Glycine + proton  (extracellular space)
   Genes: 768486.3.peg.1879 or 768486.3.peg.2178

3. Taurochenodeoxycholate hydrolysis by bile salt hydrolase (EC 3.5.1.24, EC 3.5.1.74)
   Water + taurochenodeoxycholate -> chenodeoxycholate + proton + Taurine  (extracellular space)
   Genes: 768486.3.peg.1879 or 768486.3.peg.2178

4. Taurocholate hydrolysis by bile salt hydrolase (EC 3.5.1.24)
   Water + taurocholate -> Cholate + proton + Taurine  (extracellular space)
   Genes: 768486.3.peg.1879 or 768486.3.peg.2178

Genes: 768486.3.peg.1879, 768486.3.peg.2178